Pathway: Fatty acid metabolism - Helicobacter pylori SouthAfrica7
KEGG pathway hes01212
Organism: Helicobacter pylori SouthAfrica7 (Prokaryotes > Bacteria > Campylobacterota > Helicobacter)
The steps and any description are KEGG's general ones. This genome's genes are matched to them by orthology.
Class: Pathway map

## Fatty acid biosynthesis, elongation (module M00083, complete in this genome)
(1) Acetyl-[acyl-carrier protein] + Malonyl-[acyl-carrier protein] => Acetoacetyl-[acp]. Acetyl-[acyl-carrier protein] + Malonyl-[acyl-carrier protein] <=> Acetoacetyl-[acp] + CO2 + Acyl-carrier protein (R04355, EC 2.3.1.179). Catalysed by 3-oxoacyl-[acyl-carrier-protein] synthase II: HPSA_02580.
(2) Acetoacetyl-[acp] => (3R)-3-Hydroxybutanoyl-[acyl-carrier protein]. (3R)-3-Hydroxybutanoyl-[acyl-carrier protein] + NADP+ <=> Acetoacetyl-[acp] + NADPH + H+ (R04533, EC 1.1.1.100). Catalysed by 3-oxoacyl-[acyl-carrier protein] reductase: fabG (HPSA_02590).
(3) (3R)-3-Hydroxybutanoyl-[acyl-carrier protein] => But-2-enoyl-[acyl-carrier protein]. (3R)-3-Hydroxybutanoyl-[acyl-carrier protein] <=> But-2-enoyl-[acyl-carrier protein] + H2O (R04428, EC 4.2.1.59). Catalysed by 3-hydroxyacyl-[acyl-carrier-protein] dehydratase: fabZ (HPSA_07505).
(4) But-2-enoyl-[acyl-carrier protein] => Butyryl-[acp]. Butyryl-[acp] + NAD+ <=> But-2-enoyl-[acyl-carrier protein] + NADH + H+ (R04429, EC 1.3.1.9). Catalysed by enoyl-[acyl-carrier protein] reductase I: HPSA_00980. Alternatively: Butyryl-[acp] + NADP+ <=> But-2-enoyl-[acyl-carrier protein] + NADPH + H+ (R04430, EC 1.3.1.10). Catalysed by enoyl-[acyl-carrier protein] reductase I: HPSA_00980.
(5) Butyryl-[acp] + Malonyl-[acyl-carrier protein] => 3-Oxohexanoyl-[acp]. Butyryl-[acp] + Malonyl-[acyl-carrier protein] <=> 3-Oxohexanoyl-[acp] + CO2 + Acyl-carrier protein (R04952, EC 2.3.1.179). Catalysed by 3-oxoacyl-[acyl-carrier-protein] synthase II: HPSA_02580.
(6) 3-Oxohexanoyl-[acp] => (3R)-3-Hydroxyhexanoyl-[acyl-carrier protein]. (3R)-3-Hydroxyhexanoyl-[acyl-carrier protein] + NADP+ <=> 3-Oxohexanoyl-[acp] + NADPH + H+ (R04953, EC 1.1.1.100). Catalysed by 3-oxoacyl-[acyl-carrier protein] reductase: fabG.
(7) (3R)-3-Hydroxyhexanoyl-[acyl-carrier protein] => trans-Hex-2-enoyl-[acp]. (3R)-3-Hydroxyhexanoyl-[acyl-carrier protein] <=> trans-Hex-2-enoyl-[acp] + H2O (R04954, EC 4.2.1.59). Catalysed by 3-hydroxyacyl-[acyl-carrier-protein] dehydratase: fabZ.
(8) trans-Hex-2-enoyl-[acp] => Hexanoyl-[acp]. Hexanoyl-[acp] + NAD+ <=> trans-Hex-2-enoyl-[acp] + NADH + H+ (R04955, EC 1.3.1.9). Catalysed by enoyl-[acyl-carrier protein] reductase I: HPSA_00980. Alternatively: Hexanoyl-[acp] + NADP+ <=> trans-Hex-2-enoyl-[acp] + NADPH + H+ (R04956, EC 1.3.1.10). Catalysed by enoyl-[acyl-carrier protein] reductase I: HPSA_00980.
(9) Hexanoyl-[acp] + Malonyl-[acyl-carrier protein] => 3-Oxooctanoyl-[acp]. Hexanoyl-[acp] + Malonyl-[acyl-carrier protein] <=> 3-Oxooctanoyl-[acp] + CO2 + Acyl-carrier protein (R04957, EC 2.3.1.179). Catalysed by 3-oxoacyl-[acyl-carrier-protein] synthase II: HPSA_02580.
(10) 3-Oxooctanoyl-[acp] => (3R)-3-Hydroxyoctanoyl-[acyl-carrier protein]. (3R)-3-Hydroxyoctanoyl-[acyl-carrier protein] + NADP+ <=> 3-Oxooctanoyl-[acp] + NADPH + H+ (R04536, EC 1.1.1.100). Catalysed by 3-oxoacyl-[acyl-carrier protein] reductase: fabG.
(11) (3R)-3-Hydroxyoctanoyl-[acyl-carrier protein] => trans-Oct-2-enoyl-[acp]. (3R)-3-Hydroxyoctanoyl-[acyl-carrier protein] <=> trans-Oct-2-enoyl-[acp] + H2O (R04537, EC 4.2.1.59). Catalysed by 3-hydroxyacyl-[acyl-carrier-protein] dehydratase: fabZ.
(12) trans-Oct-2-enoyl-[acp] => Octanoyl-[acp]. Octanoyl-[acp] + NAD+ <=> trans-Oct-2-enoyl-[acp] + NADH + H+ (R04958, EC 1.3.1.9). Catalysed by enoyl-[acyl-carrier protein] reductase I: HPSA_00980. Alternatively: Octanoyl-[acp] + NADP+ <=> trans-Oct-2-enoyl-[acp] + NADPH + H+ (R04959, EC 1.3.1.10). Catalysed by enoyl-[acyl-carrier protein] reductase I: HPSA_00980.
(13) Octanoyl-[acp] + Malonyl-[acyl-carrier protein] => 3-Oxodecanoyl-[acp]. Octanoyl-[acp] + Malonyl-[acyl-carrier protein] <=> 3-Oxodecanoyl-[acp] + CO2 + Acyl-carrier protein (R04960, EC 2.3.1.179). Catalysed by 3-oxoacyl-[acyl-carrier-protein] synthase II: HPSA_02580.
(14) 3-Oxodecanoyl-[acp] => (3R)-3-Hydroxydecanoyl-[acyl-carrier protein]. (3R)-3-Hydroxydecanoyl-[acyl-carrier protein] + NADP+ <=> 3-Oxodecanoyl-[acp] + NADPH (R04534, EC 1.1.1.100). Catalysed by 3-oxoacyl-[acyl-carrier protein] reductase: fabG.
(15) (3R)-3-Hydroxydecanoyl-[acyl-carrier protein] => trans-Dec-2-enoyl-[acp]. (3R)-3-Hydroxydecanoyl-[acyl-carrier protein] <=> trans-Dec-2-enoyl-[acp] + H2O (R04535, EC 4.2.1.59). Catalysed by 3-hydroxyacyl-[acyl-carrier-protein] dehydratase: fabZ.
(16) trans-Dec-2-enoyl-[acp] => Decanoyl-[acp]. Decanoyl-[acp] + NAD+ <=> trans-Dec-2-enoyl-[acp] + NADH + H+ (R04961, EC 1.3.1.9). Catalysed by enoyl-[acyl-carrier protein] reductase I: HPSA_00980. Alternatively: Decanoyl-[acp] + NADP+ <=> trans-Dec-2-enoyl-[acp] + NADPH + H+ (R04962, EC 1.3.1.10). Catalysed by enoyl-[acyl-carrier protein] reductase I: HPSA_00980.
(17) Decanoyl-[acp] + Malonyl-[acyl-carrier protein] => 3-Oxododecanoyl-[acp]. Decanoyl-[acp] + Malonyl-[acyl-carrier protein] <=> 3-Oxododecanoyl-[acp] + CO2 + Acyl-carrier protein (R04963, EC 2.3.1.179). Catalysed by 3-oxoacyl-[acyl-carrier-protein] synthase II: HPSA_02580.
(18) 3-Oxododecanoyl-[acp] => (3R)-3-Hydroxydodecanoyl-[acyl-carrier protein]. (3R)-3-Hydroxydodecanoyl-[acyl-carrier protein] + NADP+ <=> 3-Oxododecanoyl-[acp] + NADPH + H+ (R04964, EC 1.1.1.100). Catalysed by 3-oxoacyl-[acyl-carrier protein] reductase: fabG.
(19) (3R)-3-Hydroxydodecanoyl-[acyl-carrier protein] => trans-Dodec-2-enoyl-[acp]. (3R)-3-Hydroxydodecanoyl-[acyl-carrier protein] <=> trans-Dodec-2-enoyl-[acp] + H2O (R04965, EC 4.2.1.59). Catalysed by 3-hydroxyacyl-[acyl-carrier-protein] dehydratase: fabZ.
(20) trans-Dodec-2-enoyl-[acp] => Dodecanoyl-[acyl-carrier protein]. Dodecanoyl-[acyl-carrier protein] + NAD+ <=> trans-Dodec-2-enoyl-[acp] + NADH + H+ (R04724, EC 1.3.1.9). Catalysed by enoyl-[acyl-carrier protein] reductase I: HPSA_00980. Alternatively: Dodecanoyl-[acyl-carrier protein] + NADP+ <=> trans-Dodec-2-enoyl-[acp] + NADPH + H+ (R04725, EC 1.3.1.10). Catalysed by enoyl-[acyl-carrier protein] reductase I: HPSA_00980.
(21) Dodecanoyl-[acyl-carrier protein] + Malonyl-[acyl-carrier protein] => 3-Oxotetradecanoyl-[acp]. Dodecanoyl-[acyl-carrier protein] + Malonyl-[acyl-carrier protein] <=> 3-Oxotetradecanoyl-[acp] + CO2 + Acyl-carrier protein (R04726, EC 2.3.1.179). Catalysed by 3-oxoacyl-[acyl-carrier-protein] synthase II: HPSA_02580.
(22) 3-Oxotetradecanoyl-[acp] => (3R)-3-Hydroxytetradecanoyl-[acyl-carrier protein]. (3R)-3-Hydroxytetradecanoyl-[acyl-carrier protein] + NADP+ <=> 3-Oxotetradecanoyl-[acp] + NADPH + H+ (R04566, EC 1.1.1.100). Catalysed by 3-oxoacyl-[acyl-carrier protein] reductase: fabG.
(23) (3R)-3-Hydroxytetradecanoyl-[acyl-carrier protein] => trans-Tetradec-2-enoyl-[acp]. (3R)-3-Hydroxytetradecanoyl-[acyl-carrier protein] <=> trans-Tetradec-2-enoyl-[acp] + H2O (R04568, EC 4.2.1.59). Catalysed by 3-hydroxyacyl-[acyl-carrier-protein] dehydratase: fabZ.
(24) trans-Tetradec-2-enoyl-[acp] => Tetradecanoyl-[acp]. Tetradecanoyl-[acp] + NAD+ <=> trans-Tetradec-2-enoyl-[acp] + NADH + H+ (R04966, EC 1.3.1.9). Catalysed by enoyl-[acyl-carrier protein] reductase I: HPSA_00980. Alternatively: Tetradecanoyl-[acp] + NADP+ <=> trans-Tetradec-2-enoyl-[acp] + NADPH + H+ (R04967, EC 1.3.1.10). Catalysed by enoyl-[acyl-carrier protein] reductase I: HPSA_00980.
(25) Tetradecanoyl-[acp] + Malonyl-[acyl-carrier protein] => 3-Oxohexadecanoyl-[acp]. Tetradecanoyl-[acp] + Malonyl-[acyl-carrier protein] <=> 3-Oxohexadecanoyl-[acp] + CO2 + Acyl-carrier protein (R04968, EC 2.3.1.179). Catalysed by 3-oxoacyl-[acyl-carrier-protein] synthase II: HPSA_02580.
(26) 3-Oxohexadecanoyl-[acp] => (3R)-3-Hydroxypalmitoyl-[acyl-carrier protein]. (3R)-3-Hydroxypalmitoyl-[acyl-carrier protein] + NADP+ <=> 3-Oxohexadecanoyl-[acp] + NADPH + H+ (R04543, EC 1.1.1.100). Catalysed by 3-oxoacyl-[acyl-carrier protein] reductase: fabG.
(27) (3R)-3-Hydroxypalmitoyl-[acyl-carrier protein] => trans-Hexadec-2-enoyl-[acp]. (3R)-3-Hydroxypalmitoyl-[acyl-carrier protein] <=> trans-Hexadec-2-enoyl-[acp] + H2O (R04544, EC 4.2.1.59). Catalysed by 3-hydroxyacyl-[acyl-carrier-protein] dehydratase: fabZ.
(28) trans-Hexadec-2-enoyl-[acp] => Hexadecanoyl-[acp]. Hexadecanoyl-[acp] + NAD+ <=> trans-Hexadec-2-enoyl-[acp] + NADH + H+ (R04969, EC 1.3.1.9). Catalysed by enoyl-[acyl-carrier protein] reductase I: HPSA_00980. Alternatively: Hexadecanoyl-[acp] + NADP+ <=> trans-Hexadec-2-enoyl-[acp] + NADPH + H+ (R04970, EC 1.3.1.10). Catalysed by enoyl-[acyl-carrier protein] reductase I: HPSA_00980.

## Fatty acid biosynthesis, initiation (module M00082, complete in this genome)
(1) Acetyl-CoA => Malonyl-CoA. ATP + Acetyl-CoA + HCO3- <=> ADP + Orthophosphate + Malonyl-CoA (R00742, EC 6.4.1.2). Catalysed by acetyl-CoA carboxylase, biotin carboxylase subunit: HPSA_05255; acetyl-CoA carboxylase carboxyl transferase subunit alpha: HPSA_02575; acetyl-CoA carboxylase carboxyl transferase subunit beta: HPSA_04770; acetyl-CoA carboxylase biotin carboxyl carrier protein: HPSA_05250.
(2) Malonyl-CoA => Malonyl-[acyl-carrier protein]. Malonyl-CoA + Acyl-carrier protein <=> CoA + Malonyl-[acyl-carrier protein] (R01626, EC 2.3.1.39). Catalysed by [acyl-carrier-protein] S-malonyltransferase: HPSA_00465.
(3) From the substrate of step 1: Acetyl-CoA => Acetyl-[acyl-carrier protein]. Reaction R01624. No gene is listed for this step.
(4) Acetyl-[acyl-carrier protein] + Malonyl-[acyl-carrier protein] => Acetoacetyl-[acp]. Reaction R04355 (HPSA_02580), as in step 1 of module M00083.
Alternative to steps 3-4: Acetyl-CoA + Malonyl-[acyl-carrier protein] => Acetoacetyl-[acp]. Acetyl-CoA + Malonyl-[acyl-carrier protein] <=> Acetoacetyl-[acp] + CoA + CO2 (R10707, EC 2.3.1.180). Catalysed by 3-oxoacyl-[acyl-carrier-protein] synthase III: HPSA_01015.

## Further reactions
3-Oxohexanoyl-CoA <=> Butanoyl-CoA + Acetyl-CoA. Acetyl-CoA + Butanoyl-CoA <=> CoA + 3-Oxohexanoyl-CoA (R01177, EC 2.3.1.9). Catalysed by acetyl-CoA C-acetyltransferase: HPSA_03270.
Acetoacetyl-CoA <=> Acetyl-CoA. 2 Acetyl-CoA <=> CoA + Acetoacetyl-CoA (R00238, EC 2.3.1.9). Catalysed by acetyl-CoA C-acetyltransferase: HPSA_03270.
Hexadecanoyl-[acp] => 3-Oxostearoyl-[acp]. Hexadecanoyl-[acp] + Malonyl-[acyl-carrier protein] <=> 3-Oxostearoyl-[acp] + Acyl-carrier protein + CO2 (R07762, EC 2.3.1.179). Catalysed by 3-oxoacyl-[acyl-carrier-protein] synthase II: HPSA_02580.
3-Oxostearoyl-[acp] => (3R)-3-Hydroxyoctadecanoyl-[acyl-carrier protein]. 3-Oxostearoyl-[acp] + NADPH + H+ <=> (3R)-3-Hydroxyoctadecanoyl-[acyl-carrier protein] + NADP+ (R07763, EC 1.1.1.100). Catalysed by 3-oxoacyl-[acyl-carrier protein] reductase: fabG.
(3R)-3-Hydroxyoctadecanoyl-[acyl-carrier protein] => (2E)-Octadecenoyl-[acp]. (3R)-3-Hydroxyoctadecanoyl-[acyl-carrier protein] <=> (2E)-Octadecenoyl-[acp] + H2O (R07764, EC 2.3.1.-, 4.2.1.-). Catalysed by 3-hydroxyacyl-[acyl-carrier-protein] dehydratase: fabZ.
(2E)-Octadecenoyl-[acp] => Octadecanoyl-[acyl-carrier protein]. (2E)-Octadecenoyl-[acp] + NADH + H+ <=> Octadecanoyl-[acyl-carrier protein] + NAD+ (R07765, EC 1.3.1.9). Catalysed by enoyl-[acyl-carrier protein] reductase I: HPSA_00980.

## Modules complete in this genome
Fatty acid biosynthesis, initiation (M00082)
Fatty acid biosynthesis, elongation (M00083)
